Cardiolipin Biosynthesis CL(8:0/15:0/i-16:0/24:0) (SMP0231883)

Organism: Homo sapiens
Category: Metabolite Pathway / Metabolic

Summary
Cardiolipin (CL) is an important component of the inner mitochondrial membrane where it constitutes about 20% of the total lipid composition. It is essential for the optimal function of numerous enzymes that are involved in mitochondrial energy metabolism (Wikipedia). Cardiolipin biosynthesis occurs mainly in the mitochondria, but there also exists an alternative synthesis route for CDP-diacylglycerol that takes place in the endoplasmic reticulum. This second route may supplement this pathway. All membrane-localized enzymes are coloured dark green in the image. First, dihydroxyacetone phosphate (or glycerone phosphate) from glycolysis is used by the cytosolic enzyme glycerol-3-phosphate dehydrogenase [NAD(+)] to synthesize sn-glycerol 3-phosphate. Second, the mitochondrial outer membrane enzyme glycerol-3-phosphate acyltransferase esterifies an acyl-group to the sn-1 position of sn-glycerol 3-phosphate to form 1-acyl-sn-glycerol 3-phosphate (lysophosphatidic acid or LPA). Third, the enzyme 1-acyl-sn-glycerol-3-phosphate acyltransferase converts LPA into phosphatidic acid (PA or 1,2-diacyl-sn-glycerol 3-phosphate) by esterifying an acyl-group to the sn-2 position of the glycerol backbone. PA is then transferred to the inner mitochondrial membrane to continue cardiolipin synthesis. Fourth, magnesium-dependent phosphatidate cytidylyltransferase catalyzes the conversion of PA into CDP-diacylglycerol. Fifth, CDP-diacylglycerol--glycerol-3-phosphate 3-phosphatidyltransferase synthesizes phosphatidylglycerophosphate (PGP). Sixth, phosphatidylglycerophosphatase and protein-tyrosine phosphatase dephosphorylates PGP to form phosphatidylglycerol (PG). Last, cardiolipin synthase catalyzes the synthesis of cardiolipin by transferring a phosphatidyl group from a second CDP-diacylglycerol to PG. It requires a divalent metal cation cofactor.

Reactions among these elements
1. Dihydroxyacetone phosphate + NADH => Glycerol 3-phosphate + NAD; catalysed by Glycerol-3-phosphate dehydrogenase [NAD(+)], cytoplasmic (GPD1)
2. Octanoyl-CoA + Glycerol 3-phosphate => Coenzyme A + LysoPA(8:0/0:0); catalysed by Glycerol-3-phosphate acyltransferase (GPAM)
3. LysoPA(8:0/0:0) + Pentadecanoyl-CoA => Coenzyme A + PA(8:0/15:0); catalysed by 1-Acyl-sn-glycerol-3-phosphate acyltransferase epsilon

Proteins
Glycerol-3-phosphate dehydrogenase [NAD(+)], cytoplasmic (GPD1, P21695); 1-Acyl-sn-glycerol-3-phosphate acyltransferase epsilon (AGPAT5, Q9NUQ2); Phosphatidate cytidylyltransferase 2 (CDS2, O95674); CDP-diacylglycerol--glycerol-3-phosphate 3-phosphatidyltransferase, mitochondrial (PGS1, Q32NB8); Phosphatidylglycerophosphatase and protein-tyrosine phosphatase 1 (PTPMT1, Q8WUK0); Cardiolipin synthase (CRLS1, Q9UJA2); Glycerol-3-phosphate acyltransferase

Genes in the diagram
GPAM

Metabolites
Coenzyme A; Cytidine monophosphate; Cytidine triphosphate; Dihydroxyacetone phosphate; Glycerol 3-phosphate; Hydrogen Ion; LysoPA(8:0/0:0); NAD; NADH; Octanoyl-CoA; PA(8:0/15:0); Pentadecanoyl-CoA; PG(16:0/16:0); Phosphate; Pyrophosphate; Water

References
PMID 16678169, PMID 21173190, PMID 22409430, PMID 16460752, PMID 24549054, PMID 7772607, PMID 14702039, PMID 17974005